Hyphomicrobium-nitrativorans (paromita98/RECONSTRUCTION-OF-GENOME-SCALE-METABOLIC-MODEL): gluconeogenesis III
Organism: Hyphomicrobium nitrativorans
25 reactions and 10 genes.

1. D-Glucose-6-phosphate phosphohydrolase (rxn00220_c0), EC 3.1.3.58, 3.1.3.9
   H2O + D-glucose-6-phosphate -> D-Glucose + Phosphate  (cytosol)
   KEGG R00303; MetaNetX MNXR99912

2. (S)-malate:NAD+ oxidoreductase (rxn00248_c0), EC 1.1.1.37
   NAD + L-Malate <-> H+ + NADH + Oxaloacetate  (cytosol)
   Genes: NC_022997_1_500410_501351
   KEGG R00342; MetaNetX MNXR101439

3. GTP:oxaloacetate carboxy-lyase (adding GTP;phosphoenolpyruvate-forming) (rxn00305_c0), EC 4.1.1.32
   Oxaloacetate + GTP -> CO2 + Phosphoenolpyruvate + GDP  (cytosol)
   Genes: NC_022997_1_16330_18105
   KEGG R00431; MetaNetX MNXR102487

4. 2-phospho-D-glycerate hydro-lyase (phosphoenolpyruvate-forming) (rxn00459_c0), EC 4.2.1.11
   2-Phospho-D-glycerate <-> H2O + Phosphoenolpyruvate  (cytosol)
   Genes: NC_022997_1_2272769_2274040
   KEGG R00658; MetaNetX MNXR97932

5. ITP:oxaloacetate carboxy-lyase (adding ITP; phosphoenolpyruvate-forming) (rxn00519_c0), EC 4.1.1.32
   Oxaloacetate + ITP -> CO2 + Phosphoenolpyruvate + IDP  (cytosol)
   Genes: NC_022997_1_16330_18105
   KEGG R00726; MetaNetX MNXR106653

6. Pyruvate:carbon-dioxide ligase (ADP-forming) (rxn00250_c0), EC 6.4.1.1
   Pyruvate + ATP + H2CO3 -> H+ + ADP + Phosphate + Oxaloacetate  (cytosol)
   KEGG R00344; MetaNetX MNXR102391

7. D-Fructose-1,6-bisphosphate 1-phosphohydrolase (rxn00549_c0), EC 3.1.3.11
   H2O + D-fructose-1,6-bisphosphate -> Phosphate + D-fructose-6-phosphate  (cytosol)
   Genes: NC_022997_1_1244213_1243200 or NC_022997_1_1837042_1837896
   KEGG R00762; MetaNetX MNXR106670

8. D-glucose-6-phosphate aldose-ketose-isomerase (rxn00558_c0), EC 5.3.1.9
   D-glucose-6-phosphate <-> D-fructose-6-phosphate  (cytosol)
   KEGG R00771; MetaNetX MNXR106678

9. beta-D-Glucose 6-phosphate ketol-isomerase (rxn02380_c0), EC 5.3.1.9
   beta-D-Glucose 6-phosphate <-> D-fructose-6-phosphate  (cytosol)

10. D-fructose-1,6-bisphosphate D-glyceraldehyde-3-phosphate-lyase (glycerone-phosphate-forming) (rxn00786_c0), EC 4.1.2.13, 4.1.2.7
   D-fructose-1,6-bisphosphate <-> Glycerone-phosphate + Glyceraldehyde3-phosphate  (cytosol)
   Genes: NC_022997_1_1747391_1746390
   KEGG R01068; MetaNetX MNXR99459

11. D-glyceraldehyde-3-phosphate aldose-ketose-isomerase (rxn00747_c0), EC 5.3.1.1
   Glyceraldehyde3-phosphate <-> Glycerone-phosphate  (cytosol)
   Genes: NC_022997_1_1734647_1733922
   KEGG R01015; MetaNetX MNXR104918

12. Sedoheptulose 1,7-bisphosphate D-glyceraldehyde-3-phosphate-lyase (rxn01334_c0), EC 4.1.2.13, 4.1.2.7
   Sedoheptulose 1,7-bisphosphate <-> Glycerone-phosphate + D-Erythrose4-phosphate  (cytosol)
   Genes: NC_022997_1_1747391_1746390
   KEGG R01829; MetaNetX MNXR99461

13. D-Fructose 1-phosphate D-glyceraldehyde-3-phosphate-lyase (rxn01870_c0), EC 4.1.2.13, 4.1.2.7
   D-fructose-1-phosphate <-> Glycerone-phosphate + D-Glyceraldehyde  (cytosol)
   Genes: NC_022997_1_1747391_1746390
   KEGG R02568; MetaNetX MNXR99460

14. beta-D-fructose-1,6-bisphosphate D-glyceraldehyde-3-phosphate-lyase (glycerone-phosphate-forming) (rxn15116_c0), EC 4.1.2.13, 4.1.2.7
   1,6-di-O-phosphonato-beta-D-fructofuranose <-> Glycerone-phosphate + Glyceraldehyde3-phosphate  (cytosol)
   Genes: NC_022997_1_1747391_1746390

15. D-Glyceraldehyde-3-phosphate:NAD+ oxidoreductase(phosphorylating) (rxn00781_c0), EC 1.2.1.12
   Phosphate + NAD + Glyceraldehyde3-phosphate <-> H+ + NADH + 1,3-Bisphospho-D-glycerate  (cytosol)
   Genes: NC_022997_1_1750877_1751878
   KEGG R01061; MetaNetX MNXR100040

16. ATP:3-phospho-D-glycerate 1-phosphotransferase (rxn01100_c0), EC 2.7.2.3
   ATP + 3-Phosphoglycerate <-> ADP + 1,3-Bisphospho-D-glycerate  (cytosol)
   Genes: NC_022997_1_2318606_2317434
   KEGG R01512; MetaNetX MNXR102538

17. 2,3-bisphospho-D-glycerate 2-phosphohydrolase (rxn01104_c0), EC 5.4.2.11, 3.1.3.13
   H2O + DPG -> 2 H+ + Phosphate + 3-Phosphoglycerate  (cytosol)
   Genes: NC_022997_1_428692_428093

18. 2-Phospho-D-glycerate 2,3-phosphomutase (rxn01106_c0), EC 5.4.2.11, 3.1.3.13
   2-Phospho-D-glycerate <-> 3-Phosphoglycerate  (cytosol)
   Genes: NC_022997_1_428692_428093
   KEGG R01518; MetaNetX MNXR102547

19. alpha-D-Glucose 6-phosphate ketol-isomerase (rxn01977_c0), EC 5.3.1.9
   D-glucose-6-phosphate <-> beta-D-Glucose 6-phosphate  (cytosol)

20. D-Glucose-6-phosphate phosphohydrolase (rxn19814_c0), EC 3.1.3.58, 3.1.3.9
   H2O + beta-D-Glucose 6-phosphate -> Phosphate + beta-D-Glucose  (cytosol)

21. 3-Phospho-D-erythronate hydro-lyase (rxn02936_c0), EC 4.2.1.11
   3-Phospho-D-erythronate <-> H2O + Phosphoenol-4-deoxy-3-tetrulosonate  (cytosol)
   Genes: NC_022997_1_2272769_2274040
   KEGG R04206; MetaNetX MNXR108733

22. alpha-D-Glucose 6-phosphate phosphohydrolase (rxn15250_c0), EC 3.1.3.58, 3.1.3.9
   H2O + 6-O-phosphonato-alpha-D-glucopyranose -> Phosphate + ALPHA-D-GLUCOSE  (cytosol)

23. alpha-D-Glucose 6-phosphate ketol-isomerase (rxn15364_c0), EC 5.3.1.9
   6-O-phosphonato-alpha-D-glucopyranose <-> 6-O-phosphonato-beta-D-fructofuranose  (cytosol)

24. beta-D-Fructose 1,6-bisphosphate 1-phosphohydrolase (rxn15494_c0), EC 3.1.3.11
   H2O + 1,6-di-O-phosphonato-beta-D-fructofuranose -> Phosphate + 6-O-phosphonato-beta-D-fructofuranose  (cytosol)
   Genes: NC_022997_1_1244213_1243200 or NC_022997_1_1837042_1837896

25. Fructose-bisphosphatase (rxn33589_c0), EC 3.1.3.11
   H2O + 1,6-di-O-phosphonato-beta-D-fructofuranose -> Phosphate + D-fructose-6-phosphate  (cytosol)
   Genes: NC_022997_1_1244213_1243200 or NC_022997_1_1837042_1837896

Genes: NC_022997_1_500410_501351, NC_022997_1_16330_18105, NC_022997_1_2272769_2274040, NC_022997_1_1244213_1243200, NC_022997_1_1837042_1837896, NC_022997_1_1734647_1733922, NC_022997_1_1750877_1751878, NC_022997_1_1747391_1746390, NC_022997_1_2318606_2317434, NC_022997_1_428692_428093